Carbon metabolism - Clostridium botulinum E3
KEGG pathway cbt01200
Organism: Clostridium botulinum E3 (Prokaryotes > Bacteria > Clostridia > Clostridium)
Derived from the reference map by orthology, which does not show that the pathway is active here.
Class: Pathway map

Carbon metabolism is the most basic aspect of life. This map presents an overall view of central carbon metabolism, where the number of carbons is shown for each compound denoted by a circle, excluding a cofactor (CoA, CoM, THF, or THMPT) that is replaced by an asterisk. The map contains carbon utilization pathways of glycolysis (map00010), pentose phosphate pathway (map00030), and citrate cycle (map00020), and six known carbon fixation pathways (map00710 and map00720) as well as some pathways of methane metabolism (map00680). The six carbon fixation pathways are: (1) reductive pentose phosphate cycle (Calvin cycle) in plants and cyanobacteria that perform oxygenic photosynthesis, (2) reductive citrate cycle in photosynthetic green sulfur bacteria and some chemolithoautotrophs, (3) 3-hydroxypropionate bi-cycle in photosynthetic green nonsulfur bacteria, two variants of 4-hydroxybutyrate pathways in Crenarchaeota called (4) hydroxypropionate-hydroxybutyrate cycle and (5) dicarboxylate-hydroxybutyrate cycle, and (6) reductive acetyl-CoA pathway in methanogenic bacteria.

Glycolysis (Embden-Meyerhof pathway), glucose => pyruvate (module M00001, complete in this genome):
1. alpha-D-Glucose => alpha-D-Glucose 6-phosphate. ATP + alpha-D-Glucose <=> ADP + alpha-D-Glucose 6-phosphate (R01786, EC 2.7.1.2). Catalysed by glucokinase: CLH_1551, CLH_3146.
2. alpha-D-Glucose 6-phosphate <=> D-Fructose 6-phosphate (R13199, EC 5.3.1.9). Catalysed by glucose-6-phosphate isomerase: pgi (CLH_0389).
3. D-Fructose 6-phosphate => D-Fructose 1,6-bisphosphate. ATP + D-Fructose 6-phosphate <=> ADP + D-Fructose 1,6-bisphosphate (R00756, EC 2.7.1.11). Catalysed by 6-phosphofructokinase 1: pfkA (CLH_3087); ATP-dependent phosphofructokinase / diphosphate-dependent phosphofructokinase: CLH_0735.
4. D-Fructose 1,6-bisphosphate <=> Glycerone phosphate + D-Glyceraldehyde 3-phosphate (R01068, EC 4.1.2.13). Catalysed by fructose-bisphosphate aldolase, class II: CLH_1252, fba (CLH_2864).
5. Glycerone phosphate <=> D-Glyceraldehyde 3-phosphate. D-Glyceraldehyde 3-phosphate <=> Glycerone phosphate (R01015, EC 5.3.1.1). Catalysed by triosephosphate isomerase (TIM): tpiA (CLH_2812).
6. D-Glyceraldehyde 3-phosphate <=> 3-Phospho-D-glyceroyl phosphate. D-Glyceraldehyde 3-phosphate + Orthophosphate + NAD+ <=> 3-Phospho-D-glyceroyl phosphate + NADH + H+ (R01061, EC 1.2.1.12). Catalysed by glyceraldehyde 3-phosphate dehydrogenase (phosphorylating): gap (CLH_2814).
7. 3-Phospho-D-glyceroyl phosphate <=> 3-Phospho-D-glycerate. ATP + 3-Phospho-D-glycerate <=> ADP + 3-Phospho-D-glyceroyl phosphate (R01512, EC 2.7.2.3). Catalysed by phosphoglycerate kinase: pgk (CLH_2813).
8. 3-Phospho-D-glycerate <=> 2-Phospho-D-glycerate. 2-Phospho-D-glycerate <=> 3-Phospho-D-glycerate (R01518, EC 5.4.2.12). Catalysed by 2,3-bisphosphoglycerate-independent phosphoglycerate mutase: gpmI (CLH_2808).
9. 2-Phospho-D-glycerate <=> Phosphoenolpyruvate. 2-Phospho-D-glycerate <=> Phosphoenolpyruvate + H2O (R00658, EC 4.2.1.11). Catalysed by enolase 1/2/3: eno (CLH_2806).
10. Phosphoenolpyruvate => Pyruvate. ATP + Pyruvate <=> ADP + Phosphoenolpyruvate (R00200, EC 2.7.1.40). Catalysed by pyruvate kinase: pyk (CLH_0542), CLH_2569, pyk (CLH_3086).

Pentose phosphate pathway, non-oxidative phase, fructose-6P => ribose-5P (module M00007, complete in this genome):
1. D-Fructose 6-phosphate + D-Glyceraldehyde 3-phosphate <=> D-Erythrose 4-phosphate + D-Xylulose 5-phosphate (R01067, EC 2.2.1.1). Catalysed by transketolase: CLH_1496, CLH_1497, CLH_3106, CLH_3107, CLH_3323, CLH_3324.
2. D-Erythrose 4-phosphate + D-Fructose 6-phosphate <=> Sedoheptulose 7-phosphate + D-Glyceraldehyde 3-phosphate. Sedoheptulose 7-phosphate + D-Glyceraldehyde 3-phosphate <=> D-Erythrose 4-phosphate + D-Fructose 6-phosphate (R08575, EC 2.2.1.2). Catalysed by transaldolase: CLH_1499.
3. Sedoheptulose 7-phosphate + D-Glyceraldehyde 3-phosphate <=> D-Ribose 5-phosphate + D-Xylulose 5-phosphate (R01641, EC 2.2.1.1). Catalysed by transketolase: CLH_1496, CLH_1497, CLH_3106, CLH_3107, CLH_3323, CLH_3324.
4. D-Xylulose 5-phosphate <=> D-Ribulose 5-phosphate. D-Ribulose 5-phosphate <=> D-Xylulose 5-phosphate (R01529, EC 5.1.3.1). Catalysed by ribulose-phosphate 3-epimerase: rpe (CLH_1174).
5. D-Ribulose 5-phosphate <=> D-Ribose 5-phosphate. D-Ribose 5-phosphate <=> D-Ribulose 5-phosphate (R01056, EC 5.3.1.6). Catalysed by ribose 5-phosphate isomerase B: rpiB (CLH_0478).

Pyruvate oxidation, pyruvate => acetyl-CoA (module M00307, complete in this genome):
1. Pyruvate + Thiamin diphosphate => 2-(alpha-Hydroxyethyl)thiamine diphosphate. Reaction R00014. No gene is listed for this step.
2. 2-(alpha-Hydroxyethyl)thiamine diphosphate + Enzyme N6-(lipoyl)lysine => [Dihydrolipoyllysine-residue acetyltransferase] S-acetyldihydrolipoyllysine + Thiamin diphosphate. Reaction R03270. No gene is listed for this step.
3. [Dihydrolipoyllysine-residue acetyltransferase] S-acetyldihydrolipoyllysine => Acetyl-CoA + Enzyme N6-(dihydrolipoyl)lysine. Reaction R02569. No gene is listed for this step.
- Alternative to steps 1-3: Pyruvate => Acetyl-CoA. Pyruvate + CoA + NAD+ <=> Acetyl-CoA + CO2 + NADH + H+ (R00209, EC 1.2.1.104). Catalysed by dihydrolipoyl dehydrogenase: lpdA (CLH_3138). Alternatively: 2 Reduced ferredoxin + Acetyl-CoA + CO2 + 2 H+ <=> 2 Oxidized ferredoxin + Pyruvate + CoA (R01196, EC 1.2.7.1). Catalysed by pyruvate-ferredoxin/flavodoxin oxidoreductase: nifJ (CLH_0756), nifJ (CLH_2077). Alternatively: Pyruvate + CoA + Oxidized flavodoxin <=> Acetyl-CoA + CO2 + Reduced flavodoxin (R10866, EC 1.2.8.1). Catalysed by pyruvate-ferredoxin/flavodoxin oxidoreductase: nifJ.
4. Enzyme N6-(dihydrolipoyl)lysine => Enzyme N6-(lipoyl)lysine. Enzyme N6-(dihydrolipoyl)lysine + NAD+ <=> Enzyme N6-(lipoyl)lysine + NADH + H+ (R07618, EC 1.8.1.4). Catalysed by dihydrolipoyl dehydrogenase: lpdA.

Cysteine biosynthesis, serine => cysteine (module M00021, complete in this genome):
1. L-Serine => O-Acetyl-L-serine. L-Serine + Acetyl-CoA <=> O-Acetyl-L-serine + CoA (R00586, EC 2.3.1.30). Catalysed by serine O-acetyltransferase: cysE (CLH_2827).
2. O-Acetyl-L-serine + Hydrogen sulfide => L-Cysteine. O-Acetyl-L-serine + Hydrogen sulfide <=> L-Cysteine + Acetate (R00897, EC 2.5.1.47). Catalysed by cysteine synthase: CLH_1484, cysK (CLH_2828).

Phosphate acetyltransferase-acetate kinase pathway, acetyl-CoA => acetate (module M00579, complete in this genome):
1. Acetyl-CoA <=> Acetyl phosphate. Acetyl-CoA + Orthophosphate <=> CoA + Acetyl phosphate (R00230, EC 2.3.1.8). Catalysed by phosphate acetyltransferase: pta (CLH_1185); putative phosphotransacetylase: CLH_1389.
2. Acetyl phosphate <=> Acetate. ATP + Acetate <=> ADP + Acetyl phosphate (R00315, EC 2.7.2.1). Catalysed by acetate kinase: ackA (CLH_1186).

Further reactions:
- Acetyl-CoA => Malonyl-CoA. ATP + Acetyl-CoA + HCO3- <=> ADP + Orthophosphate + Malonyl-CoA (R00742, EC 6.4.1.2). Catalysed by acetyl-CoA carboxylase, biotin carboxylase subunit: accC (CLH_1088); acetyl-CoA carboxylase carboxyl transferase subunit alpha: accA (CLH_1090); acetyl-CoA carboxylase carboxyl transferase subunit beta: accD (CLH_1089); acetyl-CoA carboxylase biotin carboxyl carrier protein: accB (CLH_1086).
- Fumarate <=> (S)-Malate. (S)-Malate <=> Fumarate + H2O (R01082, EC 4.2.1.2). Catalysed by fumarate hydratase subunit alpha: CLH_0277; fumarate hydratase subunit beta: fumB (CLH_0278).
- Crotonoyl-CoA <=> (S)-3-Hydroxybutanoyl-CoA. (S)-3-Hydroxybutanoyl-CoA <=> Crotonoyl-CoA + H2O (R03026, EC 4.2.1.150). Catalysed by short-chain-enoyl-CoA hydratase: crt (CLH_0361), CLH_1816.
- Acetoacetyl-CoA <=> Acetyl-CoA. 2 Acetyl-CoA <=> CoA + Acetoacetyl-CoA (R00238, EC 2.3.1.9). Catalysed by acetyl-CoA C-acetyltransferase: CLH_0482.
- D-Erythrose 4-phosphate + Glycerone phosphate => Sedoheptulose 1,7-bisphosphate. Sedoheptulose 1,7-bisphosphate <=> Glycerone phosphate + D-Erythrose 4-phosphate (R01829, EC 4.1.2.13). Catalysed by fructose-bisphosphate aldolase, class II: CLH_1252, fba.
- Pyruvate => Phosphoenolpyruvate. ATP + Pyruvate + Orthophosphate <=> AMP + Phosphoenolpyruvate + Diphosphate (R00206, EC 2.7.9.1). Catalysed by pyruvate, orthophosphate dikinase: ppdK (CLH_0877).
- Pyruvate => Oxaloacetate. ATP + Pyruvate + HCO3- <=> ADP + Orthophosphate + Oxaloacetate (R00344, EC 6.4.1.1). Catalysed by pyruvate carboxylase: pyc (CLH_1897).
- 2-Oxoglutarate <=> Isocitrate. Isocitrate + NADP+ <=> 2-Oxoglutarate + CO2 + NADPH + H+ (R00267, EC 1.1.1.42). Catalysed by isocitrate dehydrogenase: CLH_2401.
- Glycine => L-Serine. 5,10-Methylenetetrahydrofolate + Glycine + H2O <=> Tetrahydrofolate + L-Serine (R00945, EC 2.1.2.1). Catalysed by glycine hydroxymethyltransferase: glyA (CLH_1018).
- Glycine => Ammonia. Glycine + Tetrahydrofolate + NAD+ <=> 5,10-Methylenetetrahydrofolate + Ammonia + CO2 + NADH + H+ (R01221, EC 1.4.1.27). Catalysed by dihydrolipoyl dehydrogenase: lpdA.
- D-Glucono-1,5-lactone 6-phosphate => 6-Phospho-D-gluconate. D-Glucono-1,5-lactone 6-phosphate + H2O <=> 6-Phospho-D-gluconate (R02035, EC 3.1.1.31). Catalysed by 6-phosphogluconolactonase: CLH_2656.
- (S)-Malate <=> Pyruvate. (S)-Malate + NAD+ <=> Pyruvate + CO2 + NADH + H+ (R00214, EC 1.1.1.38). Catalysed by malate dehydrogenase (oxaloacetate-decarboxylating): CLH_3371.
- 5-Formyl-5,6,7,8-tetrahydromethanopterin <=> 5,10-Methenyltetrahydromethanopterin. 5,10-Methenyltetrahydromethanopterin + H2O <=> 5-Formyl-5,6,7,8-tetrahydromethanopterin + H+ (R03464, EC 3.5.4.27). Catalysed by methenyltetrahydromethanopterin cyclohydrolase: mch (CLH_1638).
- Formate + Tetrahydrofolate => 10-Formyltetrahydrofolate. Tetrahydrofolate + Formate + ATP <=> ADP + Orthophosphate + 10-Formyltetrahydrofolate (R00943, EC 6.3.4.3). Catalysed by formate--tetrahydrofolate ligase: fhs (CLH_0166).
- 10-Formyltetrahydrofolate => 5,10-Methenyltetrahydrofolate. 5,10-Methenyltetrahydrofolate + H2O <=> 10-Formyltetrahydrofolate + H+ (R01655, EC 3.5.4.9). Catalysed by methylenetetrahydrofolate dehydrogenase (NADP+) / methenyltetrahydrofolate cyclohydrolase: folD (CLH_2170); methenyltetrahydrofolate cyclohydrolase: CLH_2222.
- 5,10-Methenyltetrahydrofolate => 5,10-Methylenetetrahydrofolate. 5,10-Methylenetetrahydrofolate + NADP+ <=> 5,10-Methenyltetrahydrofolate + NADPH (R01220, EC 1.5.1.5). Catalysed by methylenetetrahydrofolate dehydrogenase (NADP+) / methenyltetrahydrofolate cyclohydrolase: folD.
- 5,10-Methylenetetrahydrofolate => 5-Methyltetrahydrofolate. 5-Methyltetrahydrofolate + NAD+ <=> 5,10-Methylenetetrahydrofolate + NADH + H+ (R07168, EC 1.5.1.54). Catalysed by methylenetetrahydrofolate reductase (NADH): metF (CLH_2584).
- Propanoyl-CoA => Propenoyl-CoA. Electron-transferring flavoprotein + Propanoyl-CoA <=> Reduced electron-transferring flavoprotein + Propenoyl-CoA (R04432, EC 1.3.8.1). Catalysed by butyryl-CoA dehydrogenase: bcd (CLH_0362), CLH_1311, CLH_1814.
- Dihydrolipoylprotein => Lipoylprotein. Dihydrolipoylprotein + NAD+ <=> Lipoylprotein + NADH + H+ (R03815, EC 1.8.1.4). Catalysed by dihydrolipoyl dehydrogenase: lpdA.
- 3-Phospho-D-glycerate => 3-Phosphonooxypyruvate. 3-Phospho-D-glycerate + NAD+ <=> 3-Phosphonooxypyruvate + NADH + H+ (R01513, EC 1.1.1.95). Catalysed by D-3-phosphoglycerate dehydrogenase / 2-oxoglutarate reductase: CLH_3217.
- D-Ribose 5-phosphate <=> 5-Phospho-alpha-D-ribose 1-diphosphate. ATP + D-Ribose 5-phosphate <=> AMP + 5-Phospho-alpha-D-ribose 1-diphosphate (R01049, EC 2.7.6.1). Catalysed by ribose-phosphate pyrophosphokinase: prs (CLH_0141), CLH_2023.
- Butanoyl-CoA => Crotonoyl-CoA. Butanoyl-CoA + FAD <=> FADH2 + Crotonoyl-CoA (R01175, EC 1.3.8.1). Catalysed by butyryl-CoA dehydrogenase: bcd, CLH_1311, CLH_1814.
- (S)-3-Hydroxybutanoyl-CoA <=> Acetoacetyl-CoA. (S)-3-Hydroxybutanoyl-CoA + NADP+ <=> Acetoacetyl-CoA + NADPH + H+ (R01976, EC 1.1.1.157). Catalysed by 3-hydroxybutyryl-CoA dehydrogenase: hbd (CLH_0365).
- 2-Oxoglutarate => Succinyl-CoA. 2-Oxoglutarate + CoA + NAD+ <=> Succinyl-CoA + CO2 + NADH + H+ (R08549, EC 1.2.1.105). Catalysed by dihydrolipoyl dehydrogenase: lpdA.
- alpha-D-Glucose 6-phosphate <=> beta-D-Fructose 6-phosphate (R02740, EC 5.3.1.9). Catalysed by glucose-6-phosphate isomerase: pgi.
- L-Serine => Ammonia + Pyruvate. L-Serine <=> Pyruvate + Ammonia (R00220, EC 4.3.1.17, 4.3.1.19). Catalysed by L-serine dehydratase: sdaAA (CLH_2859), sdaAB (CLH_2860); threonine dehydratase: ilvA (CLH_1007).
- Ammonia => Carbamoyl phosphate. ATP + Ammonia + HCO3- <=> ADP + Carbamoyl phosphate + H2O (R00150, EC 2.7.2.2). Catalysed by carbamate kinase: arcC (CLH_0585).

Modules complete in this genome:
- Cysteine biosynthesis, serine => cysteine (M00021)
- Glycolysis, core module involving three-carbon compounds (M00002)
- PRPP biosynthesis, ribose-5P => PRPP (M00005)
- Glycolysis (Embden-Meyerhof pathway), glucose => pyruvate (M00001)
- Pentose phosphate pathway, non-oxidative phase, fructose-6P => ribose-5P (M00007)
- Phosphate acetyltransferase-acetate kinase pathway, acetyl-CoA => acetate (M00579)
- Pyruvate oxidation, pyruvate => acetyl-CoA (M00307)
